Organism: Homo sapiens
Category: Metabolic

Description
A triglyceride (TG, triacylglycerol, TAG, or triacylglyceride) is an ester derived from glycerol and three fatty acids. Triglycerides are the main constituents of body fat in humans and other animals, as well as vegetable fat. They are also present in the blood to enable the bidirectional transference of adipose fat and blood glucose from the liver, and are a major component of human skin oils. (Wikipedia) De novo biosynthesis of triglycerides is also known as the phosphatidic acid pathway, and it is mainly associated with the liver and adipose tissue. All membrane-localized enzymes are coloured dark green in the image. First, dihydroxyacetone phosphate (or glycerone phosphate) from glycolysis is used by the cytosolic enzyme glycerol-3-phosphate dehydrogenase [NAD(+)] to synthesize sn-glycerol 3-phosphate. Second, the mitochondrial outer membrane enzyme glycerol-3-phosphate acyltransferase esterifies an acyl-group to the sn-1 position of sn-glycerol 3-phosphate to form 1-acyl-sn-glycerol 3-phosphate (lysophosphatidic acid or LPA). The next three steps are localized to the endoplasmic reticulum membrane. The enzyme 1-acyl-sn-glycerol-3-phosphate acyltransferase converts LPA into phosphatidic acid (1,2-diacyl-sn-glycerol 3-phosphate) by esterifying an acyl-group to the sn-2 position of the glycerol backbone. Next, magnesium-dependent phosphatidate phosphatase catalyzes the conversion of phosphatidic acid into diacylglycerol. Last, the enzyme diacylglycerol O-acyltransferase synthesizes triacylglycerol from diacylglycerol and a fatty acyl-CoA.

Proteins
Glycerol-3-phosphate acyltransferase 1, mitochondrial (GPAM, Q9HCL2); Glycerol-3-phosphate dehydrogenase [NAD(+)], cytoplasmic (GPD1, P21695); 1-acyl-sn-glycerol-3-phosphate acyltransferase alpha (AGPAT1, Q99943); Diacylglycerol O-acyltransferase 1 (DGAT1, O75907); Phosphatidate phosphatase LPIN1 (LPIN1, Q14693)

Metabolites
Clupanodonoyl-CoA; Coenzyme A; DG(22:0/18:3(9Z,12Z,15Z)/0:0); Dihydroxyacetone phosphate; Docosanoyl-CoA; Glycerol 3-phosphate; Hydrogen Ion; LPA(22:0/0:0); NAD; NADH; PA(22:0/18:3(9Z,12Z,15Z)); Phosphate; TG(22:0/18:3(9Z,12Z,15Z)/22:5(7Z,10Z,13Z,16Z,19Z)); Water; alpha-Linolenoyl-CoA

Reactions and transport
1. NADH + Dihydroxyacetone phosphate + Hydrogen Ion => NAD + Glycerol 3-phosphate; enzyme: Glycerol-3-phosphate dehydrogenase [NAD(+)], cytoplasmic (GPD1)
2. Docosanoyl-CoA + Glycerol 3-phosphate => Coenzyme A + LPA(22:0/0:0); enzyme: Glycerol-3-phosphate acyltransferase 1, mitochondrial (GPAM)
3. alpha-Linolenoyl-CoA + LPA(22:0/0:0) => Coenzyme A + PA(22:0/18:3(9Z,12Z,15Z)); enzyme: 1-acyl-sn-glycerol-3-phosphate acyltransferase alpha (AGPAT1)
4. Water + PA(22:0/18:3(9Z,12Z,15Z)) => DG(22:0/18:3(9Z,12Z,15Z)/0:0) + Phosphate; enzyme: Phosphatidate phosphatase LPIN1 (LPIN1)
5. Clupanodonoyl-CoA + DG(22:0/18:3(9Z,12Z,15Z)/0:0) => Coenzyme A + TG(22:0/18:3(9Z,12Z,15Z)/22:5(7Z,10Z,13Z,16Z,19Z)); enzyme: Diacylglycerol O-acyltransferase 1 (DGAT1)

Linked pathways
Glycolysis via Dihydroxyacetone phosphate

References
PMID 18238778, PMID 21873652, PMID 16214399, PMID 8944226, PMID 24549054, PMID 7772607, PMID 14702039, PMID 17974005

Pathway: De Novo Triacylglycerol Biosynthesis TG(22:0/18:3(9Z,12Z,15Z)/22:5(7Z,10Z,13Z,16Z,19Z)) (SMP0019960, PW020835)